One subsystem of Path2Models BMID000000141638, a genome-scale metabolic model of Lactococcus lactis subsp. cremoris (strain SK11): 4 reactions and 6 genes.
The model assigns no subsystems; reactions are grouped by the KEGG pathway of their KEGG reaction, so a group may be only a fragment of its pathway. Arrows are two-way because the pipeline did not curate directions.

reaction | equation | compartment | EC | gene rule | PMID
R05351 | H(+) + NADH(2-) + acetyl-CoA(4-) ⇌ CoA + oxirane + NAD(+) | intracellular | 1.1.1.- | LACR_0510 | -
trans-3-Chloro-2-propene-1-ol:NAD+ oxidoreductase | H(+) + NADH(2-) + trans-3-Chloroallyl aldehyde ⇌ 3-chloroprop-2-en-1-ol + NAD(+) | intracellular | 1.1.1.1 | LACR_1641 or LACR_1990 or LACR_2457 | -
cis-3-chloro-2-propene-1-ol:NAD+ oxidoreductase | H(+) + NADH(2-) + cis-3-Chloroallyl aldehyde ⇌ cis-3-chloroprop-2-en-1-ol + NAD(+) | intracellular | 1.1.1.1 | LACR_1641 or LACR_1990 or LACR_2457 | -
Chloroacetic acid halidohydrolase | H(+) + glycolate + Cl(-) ⇌ chloroacetate + H2O | intracellular | 3.8.1.10, 3.8.1.2, 3.8.1.3, 3.8.1.9 | LACR_0249 or LACR_1604 | -

Genes: LACR_0510, LACR_1641, LACR_1990, LACR_2457, LACR_0249, LACR_1604

Subsystem: Chloroalkane and chloroalkene degradation